One subsystem of blankName (saracardoso/Metabolic_Models), a genome-scale metabolic model of Homo sapiens: 59 reactions and 22 genes.

reaction | equation | compartment | EC | gene rule | PMID
MAR07335 | CMP-N-acetylneuraminate + l2fn2m2masn → CMP + H+ + keratan sulfate I biosynthesis, precursor 1 | Golgi apparatus | 2.4.99.6 | ST3GAL4 or ST3GAL3 | -
MAR07336 | keratan sulfate I biosynthesis, precursor 1 + UDP-N-acetylglucosamine → H+ + keratan sulfate I biosynthesis, precursor 2 + UDP | Golgi apparatus | - | B3GNT7 or B3GNT2 or B4GAT1 or QTGAL or B3GNT4 or B3GNT8 or B3GNT3 | -
MAR07337 | keratan sulfate I biosynthesis, precursor 2 + UDP-galactose → H+ + keratan sulfate I biosynthesis, precursor 3 + UDP | Golgi apparatus | - | B4GALT1 or B4GALT2 or B4GALT5 or B4GALT3 | -
MAR07338 | keratan sulfate I biosynthesis, precursor 3 + UDP-N-acetylglucosamine → H+ + keratan sulfate I biosynthesis, precursor 4 + UDP | Golgi apparatus | - | B3GNT7 or B3GNT2 or B4GAT1 or QTGAL or B3GNT4 or B3GNT8 or B3GNT3 | -
MAR07339 | keratan sulfate I biosynthesis, precursor 4 + PAPS → H+ + keratan sulfate I biosynthesis, precursor 5 + PAP | Golgi apparatus | 2.8.2.- | CHST5 or CHST4 or CHST2 or CHST6 | -
MAR07340 | keratan sulfate I biosynthesis, precursor 5 + UDP-galactose → H+ + keratan sulfate I biosynthesis, precursor 6 + UDP | Golgi apparatus | - | B4GALT1 or B4GALT2 or B4GALT5 or B4GALT3 | -
MAR07341 | keratan sulfate I biosynthesis, precursor 6 + UDP-N-acetylglucosamine → H+ + keratan sulfate I biosynthesis, precursor 7 + UDP | Golgi apparatus | - | B3GNT7 or B3GNT2 or B4GAT1 or QTGAL or B3GNT4 or B3GNT8 or B3GNT3 | -
MAR07342 | keratan sulfate I biosynthesis, precursor 7 + PAPS → H+ + keratan sulfate I biosynthesis, precursor 8 + PAP | Golgi apparatus | 2.8.2.- | CHST5 or CHST4 or CHST2 or CHST6 | -
MAR07343 | keratan sulfate I biosynthesis, precursor 8 + UDP-galactose → H+ + keratan sulfate I biosynthesis, precursor 9 + UDP | Golgi apparatus | - | B4GALT1 or B4GALT2 or B4GALT5 or B4GALT3 | -
MAR07344 | keratan sulfate I biosynthesis, precursor 9 + UDP-N-acetylglucosamine → H+ + keratan sulfate I biosynthesis, precursor 10 + UDP | Golgi apparatus | - | B3GNT7 or B3GNT2 or B4GAT1 or QTGAL or B3GNT4 or B3GNT8 or B3GNT3 | -
MAR07345 | keratan sulfate I biosynthesis, precursor 10 + PAPS → H+ + keratan sulfate I biosynthesis, precursor 11 + PAP | Golgi apparatus | 2.8.2.- | CHST5 or CHST4 or CHST2 or CHST6 | -
MAR07346 | keratan sulfate I biosynthesis, precursor 11 + UDP-galactose → H+ + keratan sulfate I biosynthesis, precursor 12 + UDP | Golgi apparatus | - | B4GALT1 or B4GALT2 or B4GALT5 or B4GALT3 | -
MAR07347 | keratan sulfate I biosynthesis, precursor 12 + UDP-N-acetylglucosamine → H+ + keratan sulfate I biosynthesis, precursor 13 + UDP | Golgi apparatus | - | B3GNT7 or B3GNT2 or B4GAT1 or QTGAL or B3GNT4 or B3GNT8 or B3GNT3 | -
MAR07348 | keratan sulfate I biosynthesis, precursor 13 + PAPS → H+ + keratan sulfate I biosynthesis, precursor 14 + PAP | Golgi apparatus | 2.8.2.- | CHST5 or CHST4 or CHST2 or CHST6 | -
MAR07349 | keratan sulfate I biosynthesis, precursor 14 + UDP-galactose → H+ + keratan sulfate I biosynthesis, precursor 15 + UDP | Golgi apparatus | - | B4GALT1 or B4GALT2 or B4GALT5 or B4GALT3 | -
MAR07350 | keratan sulfate I biosynthesis, precursor 15 + UDP-N-acetylglucosamine → H+ + keratan sulfate I biosynthesis, precursor 16 + UDP | Golgi apparatus | - | B3GNT7 or B3GNT2 or B4GAT1 or QTGAL or B3GNT4 or B3GNT8 or B3GNT3 | -
MAR07351 | keratan sulfate I biosynthesis, precursor 16 + PAPS → H+ + keratan sulfate I biosynthesis, precursor 17 + PAP | Golgi apparatus | 2.8.2.- | CHST5 or CHST4 or CHST2 or CHST6 | -
MAR07352 | keratan sulfate I biosynthesis, precursor 17 + UDP-galactose → H+ + keratan sulfate I biosynthesis, precursor 18 + UDP | Golgi apparatus | - | B4GALT1 or B4GALT2 or B4GALT5 or B4GALT3 | -
MAR07353 | keratan sulfate I biosynthesis, precursor 18 + UDP-N-acetylglucosamine → H+ + keratan sulfate I biosynthesis, precursor 19 + UDP | Golgi apparatus | - | B3GNT7 or B3GNT2 or B4GAT1 or QTGAL or B3GNT4 or B3GNT8 or B3GNT3 | -
MAR07354 | keratan sulfate I biosynthesis, precursor 19 + PAPS → H+ + keratan sulfate I biosynthesis, precursor 20 + PAP | Golgi apparatus | 2.8.2.- | CHST5 or CHST4 or CHST2 or CHST6 | -
MAR07355 | keratan sulfate I biosynthesis, precursor 20 + UDP-galactose → H+ + keratan sulfate I biosynthesis, precursor 21 + UDP | Golgi apparatus | - | B4GALT1 or B4GALT2 or B4GALT5 or B4GALT3 | -
MAR07356 | keratan sulfate I biosynthesis, precursor 21 + UDP-N-acetylglucosamine → H+ + keratan sulfate I biosynthesis, precursor 22 + UDP | Golgi apparatus | - | B3GNT7 or B3GNT2 or B4GAT1 or QTGAL or B3GNT4 or B3GNT8 or B3GNT3 | -
MAR07357 | keratan sulfate I biosynthesis, precursor 22 + PAPS → H+ + keratan sulfate I biosynthesis, precursor 23 + PAP | Golgi apparatus | 2.8.2.- | CHST5 or CHST4 or CHST2 or CHST6 | -
MAR07358 | keratan sulfate I biosynthesis, precursor 23 + UDP-galactose → H+ + keratan sulfate I biosynthesis, precursor 24 + UDP | Golgi apparatus | - | B4GALT1 or B4GALT2 or B4GALT5 or B4GALT3 | -
MAR07359 | keratan sulfate I biosynthesis, precursor 24 + UDP-N-acetylglucosamine → H+ + keratan sulfate I biosynthesis, precursor 25 + UDP | Golgi apparatus | - | B3GNT7 or B3GNT2 or B4GAT1 or QTGAL or B3GNT4 or B3GNT8 or B3GNT3 | -
MAR07360 | keratan sulfate I biosynthesis, precursor 25 + PAPS → H+ + keratan sulfate I biosynthesis, precursor 26 + PAP | Golgi apparatus | 2.8.2.- | CHST5 or CHST4 or CHST2 or CHST6 | -
MAR07361 | keratan sulfate I biosynthesis, precursor 26 + UDP-galactose → H+ + keratan sulfate I biosynthesis, precursor 27 + UDP | Golgi apparatus | - | B4GALT1 or B4GALT2 or B4GALT5 or B4GALT3 | -
MAR07362 | keratan sulfate I biosynthesis, precursor 27 + UDP-N-acetylglucosamine → H+ + keratan sulfate I biosynthesis, precursor 28 + UDP | Golgi apparatus | - | B3GNT7 or B3GNT2 or B4GAT1 or QTGAL or B3GNT4 or B3GNT8 or B3GNT3 | -
MAR07363 | keratan sulfate I biosynthesis, precursor 28 + PAPS → H+ + keratan sulfate I biosynthesis, precursor 29 + PAP | Golgi apparatus | 2.8.2.- | CHST5 or CHST4 or CHST2 or CHST6 | -
MAR07364 | keratan sulfate I biosynthesis, precursor 29 + UDP-galactose → H+ + keratan sulfate I biosynthesis, precursor 30 + UDP | Golgi apparatus | - | B4GALT1 or B4GALT2 or B4GALT5 or B4GALT3 | -
MAR07365 | keratan sulfate I biosynthesis, precursor 30 + UDP-N-acetylglucosamine → H+ + keratan sulfate I biosynthesis, precursor 31 + UDP | Golgi apparatus | - | B3GNT7 or B3GNT2 or B4GAT1 or QTGAL or B3GNT4 or B3GNT8 or B3GNT3 | -
MAR07366 | keratan sulfate I biosynthesis, precursor 31 + PAPS → H+ + keratan sulfate I biosynthesis, precursor 32 + PAP | Golgi apparatus | 2.8.2.- | CHST5 or CHST4 or CHST2 or CHST6 | -
MAR07367 | keratan sulfate I biosynthesis, precursor 32 + UDP-galactose → H+ + keratan sulfate I biosynthesis, precursor 33 + UDP | Golgi apparatus | - | B4GALT1 or B4GALT2 or B4GALT5 or B4GALT3 | -
MAR07368 | keratan sulfate I biosynthesis, precursor 33 + UDP-N-acetylglucosamine → H+ + keratan sulfate I biosynthesis, precursor 34 + UDP | Golgi apparatus | - | B3GNT7 or B3GNT2 or B4GAT1 or QTGAL or B3GNT4 or B3GNT8 or B3GNT3 | -
MAR07369 | keratan sulfate I biosynthesis, precursor 34 + PAPS → H+ + keratan sulfate I biosynthesis, precursor 35 + PAP | Golgi apparatus | 2.8.2.- | CHST5 or CHST4 or CHST2 or CHST6 | -
MAR07370 | keratan sulfate I biosynthesis, precursor 35 + UDP-galactose → H+ + keratan sulfate I biosynthesis, precursor 36 + UDP | Golgi apparatus | - | B4GALT1 or B4GALT2 or B4GALT5 or B4GALT3 | -
MAR07371 | keratan sulfate I biosynthesis, precursor 36 + PAPS → H+ + keratan sulfate I + PAP | Golgi apparatus | 2.8.2.17, 2.8.2.21 | CHST3 or CHST7 or CHST1 | -
MAR07442 | CMP-N-acetylneuraminate + core 2 → CMP + H+ + keratan sulfate II biosynthesis, precursor 1 | Golgi apparatus | 2.4.99.4 | ST3GAL1 or ST3GAL4 or ST3GAL2 | -
MAR07443 | keratan sulfate II biosynthesis, precursor 1 + UDP-galactose → H+ + keratan sulfate II biosynthesis, precursor 2 + UDP | Golgi apparatus | - | B4GALT1 or B4GALT2 or B4GALT5 or B4GALT3 | -
MAR07444 | keratan sulfate II biosynthesis, precursor 2 + UDP-N-acetylglucosamine → H+ + keratan sulfate II biosynthesis, precursor 3 + UDP | Golgi apparatus | - | B3GNT7 or B3GNT2 or B4GAT1 or QTGAL or B3GNT4 or B3GNT8 or B3GNT3 | -
MAR07445 | keratan sulfate II biosynthesis, precursor 3 + UDP-galactose → H+ + keratan sulfate II biosynthesis, precursor 4 + UDP | Golgi apparatus | - | B4GALT1 or B4GALT2 or B4GALT5 or B4GALT3 | -
MAR07446 | keratan sulfate II biosynthesis, precursor 4 + UDP-N-acetylglucosamine → H+ + keratan sulfate II biosynthesis, precursor 5 + UDP | Golgi apparatus | - | B3GNT7 or B3GNT2 or B4GAT1 or QTGAL or B3GNT4 or B3GNT8 or B3GNT3 | -
MAR07447 | keratan sulfate II biosynthesis, precursor 5 + PAPS → H+ + keratan sulfate II biosynthesis, precursor 6 + PAP | Golgi apparatus | 2.8.2.- | CHST5 or CHST4 or CHST2 or CHST6 | -
MAR07448 | keratan sulfate II biosynthesis, precursor 6 + UDP-galactose → H+ + keratan sulfate II biosynthesis, precursor 7 + UDP | Golgi apparatus | - | B4GALT1 or B4GALT2 or B4GALT5 or B4GALT3 | -
MAR07449 | keratan sulfate II biosynthesis, precursor 7 + UDP-N-acetylglucosamine → H+ + keratan sulfate II biosynthesis, precursor 8 + UDP | Golgi apparatus | - | B3GNT7 or B3GNT2 or B4GAT1 or QTGAL or B3GNT4 or B3GNT8 or B3GNT3 | -
MAR07450 | keratan sulfate II biosynthesis, precursor 8 + PAPS → H+ + keratan sulfate II biosynthesis, precursor 9 + PAP | Golgi apparatus | 2.8.2.- | CHST5 or CHST4 or CHST2 or CHST6 | -
MAR07451 | keratan sulfate II biosynthesis, precursor 9 + UDP-galactose → H+ + keratan sulfate II biosynthesis, precursor 10 + UDP | Golgi apparatus | - | B4GALT1 or B4GALT2 or B4GALT5 or B4GALT3 | -
MAR07452 | keratan sulfate II biosynthesis, precursor 10 + PAPS → H+ + keratan sulfate II (core 2-linked) + PAP | Golgi apparatus | 2.8.2.17, 2.8.2.21 | CHST3 or CHST7 or CHST1 | -
MAR07471 | core 4 + 2 UDP-galactose → 2 H+ + keratan sulfate II (core 4-linked), biosynthesis, precursor 1 + 2 UDP | Golgi apparatus | - | B4GALT1 or B4GALT2 or B4GALT5 or B4GALT3 | -
MAR07472 | CMP-N-acetylneuraminate + keratan sulfate II (core 4-linked), biosynthesis, precursor 1 → CMP + H+ + keratan sulfate II (core 4-linked), biosynthesis, precursor 2 | Golgi apparatus | 2.4.99.4 | ST3GAL1 or ST3GAL4 or ST3GAL2 | -
MAR07473 | keratan sulfate II (core 4-linked), biosynthesis, precursor 2 + UDP-N-acetylglucosamine → H+ + keratan sulfate II (core 4-linked), biosynthesis, precursor 3 + UDP | Golgi apparatus | - | B3GNT7 or B3GNT2 or B4GAT1 or QTGAL or B3GNT4 or B3GNT8 or B3GNT3 | -
MAR07474 | keratan sulfate II (core 4-linked), biosynthesis, precursor 3 + UDP-galactose → H+ + keratan sulfate II (core 4-linked), biosynthesis, precursor 4 + UDP | Golgi apparatus | - | B4GALT1 or B4GALT2 or B4GALT5 or B4GALT3 | -
MAR07475 | keratan sulfate II (core 4-linked), biosynthesis, precursor 4 + UDP-N-acetylglucosamine → H+ + keratan sulfate II (core 4-linked), biosynthesis, precursor 5 + UDP | Golgi apparatus | - | B3GNT7 or B3GNT2 or B4GAT1 or QTGAL or B3GNT4 or B3GNT8 or B3GNT3 | -
MAR07476 | keratan sulfate II (core 4-linked), biosynthesis, precursor 5 + PAPS → H+ + keratan sulfate II (core 4-linked), biosynthesis, precursor 6 + PAP | Golgi apparatus | 2.8.2.- | CHST5 or CHST4 or CHST2 or CHST6 | -
MAR07477 | keratan sulfate II (core 4-linked), biosynthesis, precursor 6 + UDP-galactose → H+ + keratan sulfate II (core 4-linked), biosynthesis, precursor 7 + UDP | Golgi apparatus | - | B4GALT1 or B4GALT2 or B4GALT5 or B4GALT3 | -
MAR07478 | keratan sulfate II (core 4-linked), biosynthesis, precursor 7 + UDP-N-acetylglucosamine → H+ + keratan sulfate II (core 4-linked), biosynthesis, precursor 8 + UDP | Golgi apparatus | - | B3GNT7 or B3GNT2 or B4GAT1 or QTGAL or B3GNT4 or B3GNT8 or B3GNT3 | -
MAR07479 | keratan sulfate II (core 4-linked), biosynthesis, precursor 8 + PAPS → H+ + keratan sulfate II (core 4-linked), biosynthesis, precursor 9 + PAP | Golgi apparatus | 2.8.2.- | CHST5 or CHST4 or CHST2 or CHST6 | -
MAR07480 | keratan sulfate II (core 4-linked), biosynthesis, precursor 9 + UDP-galactose → H+ + keratan sulfate II (core 4-linked), biosynthesis, precursor 10 + UDP | Golgi apparatus | - | B4GALT1 or B4GALT2 or B4GALT5 or B4GALT3 | -
MAR07481 | keratan sulfate II (core 4-linked), biosynthesis, precursor 10 + PAPS → H+ + keratan sulfate II (core 4-linked) + PAP | Golgi apparatus | 2.8.2.17, 2.8.2.21 | CHST3 or CHST7 or CHST1 | -

Genes: ST3GAL4, ST3GAL3, B3GNT7, B3GNT2, B4GAT1, QTGAL, B3GNT4, B3GNT8, B3GNT3, B4GALT1, B4GALT2, B4GALT5, B4GALT3, CHST5, CHST4, CHST2, CHST6, CHST3, CHST7, CHST1, ST3GAL1, ST3GAL2

Subsystem: Keratan sulfate biosynthesis